Quinone Biosynthesis in Saccharomyces cerevisiae S288C
Subsystem of lgmncmodiMM904_NADcorrected_1127_MTHFDi (tlawrence3/Tasmanian-Devil), a genome-scale metabolic model of Saccharomyces cerevisiae S288C. It holds 9 reactions and 9 genes.
The model file names no subsystems; reactions are grouped by the subsystem or pathway that their identifiers have in BiGG, VMH, KEGG or MetaCyc, so a group may be only a fragment of its pathway.

1. S adenosyl L methionine3 hexaprenyl 4 5 dihydroxylate O methyltransferase  mitochondrial, EC 2.1.1.114
   3 Hexaprenyl 4 5 dihydroxybenzoate + S Adenosyl L methionine -> 3 Hexaprenyl 4 hydroxy 5 methoxybenzoate + S Adenosyl L homocysteine  (mitochondrion)
   Genes: COQ3 and COQ4 and COQ5 and COQ6 and CAT5 and COQ8 and COQ9

2. 3 Hexaprenyl 4 hydroxy 5 methoxybenzoate decarboxylase  mitochondrial, EC 4.1.1
   3 Hexaprenyl 4 hydroxy 5 methoxybenzoate -> 2 Hexaprenyl 6 methoxyphenol + CO2  (mitochondrion)

3. 2 Hexaprenyl 6 methoxyphenol monooxygenase  mitochondrial
   2 Hexaprenyl 6 methoxyphenol -> 2 Hexaprenyl 6 methoxy 1 4 benzoquinone  (mitochondrion)
   Genes: COQ3 and COQ4 and COQ5 and COQ6 and CAT5 and COQ8 and COQ9

4. 2 hexaprenyl 6 methoxy 1 4 benzoquinone methyltransferase  mitochondrial
   2 Hexaprenyl 6 methoxy 1 4 benzoquinone + S Adenosyl L methionine -> 2 hexaprenyl 3 methyl 6 methoxy 1 4 benzoquinone + S Adenosyl L homocysteine  (mitochondrion)
   Genes: COQ3 and COQ4 and COQ5 and COQ6 and CAT5 and COQ8 and COQ9

5. 2 hexaprenyl 3 methyl 6 methoxy 1 4 benzoquinone monooxygenase  mitochondrial
   2 hexaprenyl 3 methyl 6 methoxy 1 4 benzoquinone -> 2 hexaprenyl 3 methyl 5 hydroxy 6 methoxy 1 4 benzoquinone  (mitochondrion)
   Genes: COQ3 and COQ4 and COQ5 and COQ6 and CAT5 and COQ8 and COQ9

6. 2 hexaprenyl 3 methyl 5 hydroxy 6 methoxy 1 4 benzoquinone methyltransferase  mitochondrial
   2 hexaprenyl 3 methyl 5 hydroxy 6 methoxy 1 4 benzoquinone + S Adenosyl L methionine -> S Adenosyl L homocysteine + Ubiquinone_6  (mitochondrion)
   Genes: COQ3 and COQ4 and COQ5 and COQ6 and CAT5 and COQ8 and COQ9

7. 3 Hexaprenyl 4 5 dihydroxybenzoate hydroxylase  mitochondrial
   3 Hexaprenyl 4 hydroxybenzoate -> 3 Hexaprenyl 4 5 dihydroxybenzoate  (cytosol)

8. Trans pentaprenyltranstransferase  mitochondrial, EC 2.5.1.-
   Isopentenyl_diphosphate + all trans Pentaprenyl diphosphate -> all trans Hexaprenyl diphosphate  (mitochondrion)
   Genes: COQ1

9. Hydroxybenzoate octaprenyltransferase  mitochondrial, EC 2.5.1.39
   4_Hydroxybenzoate + all trans Hexaprenyl diphosphate -> 3 Hexaprenyl 4 hydroxybenzoate  (mitochondrion)
   Genes: COQ2

Genes: COQ3, COQ4, COQ5, COQ6, CAT5, COQ8, COQ9, COQ2, COQ1